Tyrosine metabolism in Streptococcus pneumoniae GA41301
Subsystem of AGORA2 Streptococcus pneumoniae GA41301, a genome-scale metabolic model of Streptococcus pneumoniae GA41301, version 2.01. It holds 3 reactions and 4 genes.

1. prephenate dehydrogenase (PPND), EC 1.3.1.12
   NAD+ + Prephenate → 3-(4-hydroxyphenyl)pyruvate + CO2 + NADH  (cytosol)
   Genes: 760809.3.1412_15.peg

2. Tyrosine Transaminase (TYRTA), EC 2.6.1.1, 2.6.1.5, 2.6.1.57, 2.6.1.9
   2-Oxoglutarate + L-tyrosine ⇌ 3-(4-hydroxyphenyl)pyruvate + L-glutamate  (cytosol)
   Genes: 760809.3.1583_21.peg or 760809.3.93_18.peg

3. PrephenateNADP+ oxidoreductase(decarboxylating) (PPND2), EC 1.3.1.13
   NADP+ + Prephenate → 3-(4-hydroxyphenyl)pyruvate + CO2 + NADPH  (cytosol)
   Genes: SPAR68_RS10180